Pathway: beta-Lactam resistance - Brucella suis VBI22
KEGG pathway bsv01501
Organism: Brucella suis VBI22 (Prokaryotes > Bacteria > Alphaproteobacteria > Brucella)
Derived from the reference map by orthology, which does not show that the pathway is active here.
Class: Human Diseases > Drug resistance: antimicrobial

The beta-lactam antibiotics are the most widely used group of antibiotics, which exert their effect by interfering with the structural crosslinking of peptidoglycans in bacterial cell walls. Over the past decades, a rapid increase in the number of beta-lactam-resistant clinical isolates is observed. Bacterial resistance to beta-lactam antibiotics can be achieved by any of the following strategies: producing inactivating enzymes called beta-lactamases, altering the beta-lactam targets of penicillin-binding proteins (PBPs), reducing transport of beta-lactams into the periplasmic space via changes in porins, and using the mechanisms for exclusion of beta-lactams by way of efflux pumps. Resistance may result from intrinsic properties of organisms, through gene mutations, and through plasmid- and transposon-specified genes.

Interactions and regulation (reference wiring, genes placed by orthology)
Key: -> activation, -| inhibition, => induced expression, =| repressed expression, --- binding, -+- dissociation, ..> indirect effect, -/- lost interaction, ... state change.
beta-Lactam antibiotics -| BSVBI22_A0117 [mrcA]/BSVBI22_A0579 [mrcA]/BSVBI22_A0912 [mrcA]; BSVBI22_A1431 [ftsI]; the complex of BSVBI22_A0278 [acrB] group (BSVBI22_A0278 [acrB], BSVBI22_A0293 [acrB], BSVBI22_A1084 [acrB], BSVBI22_B0330 [acrB]) + BSVBI22_A0277 [acrA] group (BSVBI22_A0277 [acrA], BSVBI22_A0292 [acrA], BSVBI22_A1085 [acrA], BSVBI22_B0331 [acrA]) + BSVBI22_A0941 [tolC]
beta-Lactam antibiotics -> BSVBI22_B0531 [oppA] group (BSVBI22_B0531 [oppA], BSVBI22_B0532 [oppA], BSVBI22_B0530 [oppB], BSVBI22_B0529 [oppC], BSVBI22_B0528 [oppF]) (indirect effect)
BSVBI22_B0531 [oppA] group -> BSVBI22_A0875 [nagZ] (indirect effect)

Genes
BSVBI22_A0875: Beta-hexosaminidase [K01207; EC 3.2.1.52]
BSVBI22_B0531: oligopeptide ABC transporter, periplasmic oligopeptide-binding protein [K15580]
BSVBI22_B0532: oligopeptide ABC transporter, periplasmic oligopeptide-binding protein [K15580]
BSVBI22_B0530: oligopeptide ABC transporter, permease protein [K15581]
BSVBI22_B0529: oligopeptide ABC transporter, permease protein [K15582]
BSVBI22_B0528: ABC transporter, ATP-binding protein [K10823]
BSVBI22_A0277: transporter, putative [K03585]
BSVBI22_A0292: HlyD family secretion protein [K03585]
BSVBI22_A1085: hypothetical protein [K03585]
BSVBI22_B0331: HlyD family secretion protein [K03585]
BSVBI22_A0278: AcrB/AcrD/AcrF multidrug efflux protein [K18138]
BSVBI22_A0293: hydrophobe/amphiphile efflux-1 family protein [K18138]
BSVBI22_A1084: AcrB/AcrD/AcrF multidrug efflux protein [K18138]
BSVBI22_B0330: hydrophobe/amphiphile efflux-1 family protein [K18138]
BSVBI22_A0941: outer membrane efflux family protein [K12340]
BSVBI22_A0117: 1A family penicillin-binding protein [K05366; EC 2.4.99.28, 3.4.16.4]
BSVBI22_A0579: 1A family penicillin-binding protein [K05366; EC 2.4.99.28, 3.4.16.4]
BSVBI22_A0912: penicillin-binding protein 1A, putative [K05366; EC 2.4.99.28, 3.4.16.4]
BSVBI22_A1431: penicillin-binding protein [K03587; EC 3.4.16.4]
